Fatty acid elongation in an organism or community that the file does not name
Subsystem of gel_reference_model (margu2/iGEL604-GEM), a genome-scale metabolic model of an organism or community that the file does not name. It holds 11 reactions and 6 genes.

1. butanoyl-CoA:acetyl-CoA C-butanoyltransferase, EC 2.3.1.9, 2.3.1.16
   Acetyl-CoA + Butanoyl-CoA <-> CoA + 3-Oxohexanoyl-CoA  (system)
   Genes: IB49_00260 or IB49_01860 or IB49_09535 or IB49_05740 or IB49_07135
   Note: Included by getKEGGModelForOrganism (without HMMs)

2. Octanoyl-CoA:acetyl-CoA C-acyltransferase, EC 2.3.1.16
   Acetyl-CoA + Octanoyl-CoA <-> CoA + 3-Oxodecanoyl-CoA  (system)
   Genes: IB49_05740 or IB49_07135
   Note: Included by getKEGGModelForOrganism (without HMMs)

3. Lauroyl-CoA:acetyl-CoA C-acyltransferase, EC 2.3.1.16
   Acetyl-CoA + Lauroyl-CoA <-> CoA + 3-Oxotetradecanoyl-CoA  (system)
   Genes: IB49_05740 or IB49_07135
   Note: Included by getKEGGModelForOrganism (without HMMs)

4. myristoyl-CoA:acetylCoA C-myristoyltransferase, EC 2.3.1.16, 2.3.1.155
   Acetyl-CoA + Tetradecanoyl-CoA <-> CoA + 3-Oxopalmitoyl-CoA  (system)
   Genes: IB49_05740 or IB49_07135
   Note: Included by getKEGGModelForOrganism (without HMMs)

5. (S)-3-Hydroxydodecanoyl-CoA hydro-lyase, EC 4.2.1.17, 4.2.1.74
   (S)-3-Hydroxydodecanoyl-CoA <-> H2O + 2-trans-Dodecenoyl-CoA  (system)
   Genes: IB49_05315
   Note: Included by getKEGGModelForOrganism (without HMMs)

6. (S)-3-Hydroxyhexadecanoyl-CoA hydro-lyase, EC 4.2.1.17, 4.2.1.74
   (S)-3-Hydroxyhexadecanoyl-CoA <-> H2O + trans-Hexadec-2-enoyl-CoA  (system)
   Genes: IB49_05315
   Note: Included by getKEGGModelForOrganism (without HMMs)

7. (S)-3-Hydroxytetradecanoyl-CoA hydro-lyase, EC 4.2.1.17, 4.2.1.74
   (S)-3-Hydroxytetradecanoyl-CoA <-> H2O + trans-Tetradec-2-enoyl-CoA  (system)
   Genes: IB49_05315
   Note: Included by getKEGGModelForOrganism (without HMMs)

8. Decanoyl-CoA:acetyl-CoA C-acyltransferase, EC 2.3.1.16
   Acetyl-CoA + Decanoyl-CoA <-> CoA + 3-Oxododecanoyl-CoA  (system)
   Genes: IB49_05740 or IB49_07135
   Note: Included by getKEGGModelForOrganism (without HMMs)

9. (S)-Hydroxydecanoyl-CoA hydro-lyase, EC 4.2.1.17, 4.2.1.74
   (S)-Hydroxydecanoyl-CoA <-> H2O + trans-Dec-2-enoyl-CoA  (system)
   Genes: IB49_05315
   Note: Included by getKEGGModelForOrganism (without HMMs)

10. (S)-Hydroxyoctanoyl-CoA hydro-lyase, EC 4.2.1.17, 4.2.1.74
   (S)-3-Hydroxyoctanoyl-CoA <-> H2O + trans-Oct-2-enoyl-CoA  (system)
   Genes: IB49_05315
   Note: Included by getKEGGModelForOrganism (without HMMs)

11. Hexanoyl-CoA:acetyl-CoA C-acyltransferase, EC 2.3.1.16
   Acetyl-CoA + Hexanoyl-CoA <-> CoA + 3-Oxooctanoyl-CoA  (system)
   Genes: IB49_05740 or IB49_07135
   Note: Included by getKEGGModelForOrganism (without HMMs)

Genes: IB49_00260, IB49_01860, IB49_09535, IB49_05740, IB49_07135, IB49_05315